# Metabolic pathways - Thermoanaerobacter pseudethanolicus (part 4 of 5)
KEGG pathway tpd01100
Organism: Thermoanaerobacter pseudethanolicus (Prokaryotes > Bacteria > Clostridia > Thermoanaerobacter)
The steps and any description are KEGG's general ones. This genome's genes are matched to them by orthology.

## Further reactions
* L-Arogenate <=> L-Phenylalanine. L-Arogenate <=> L-Phenylalanine + H2O + CO2 (R00691, EC 4.2.1.51). Catalysed by prephenate dehydratase: Teth39_0983.
* Hexadecanoic acid <=> Palmitoyl-CoA. ATP + Hexadecanoic acid + CoA <=> AMP + Palmitoyl-CoA + Diphosphate (R01280, EC 6.2.1.3). Catalysed by long-chain-fatty-acid---CoA ligase: Teth39_0579.
* Ubiquinone + NADH + H+ => Ubiquinol + NAD+. Ubiquinone + NADH + H+ + 4 H+ <=> Ubiquinol + NAD+ + 4 H+ (R11945, EC 7.1.1.2). Catalysed by NADH-quinone oxidoreductase subunit E: Teth39_1460.
* D-Ribose 5-phosphate <=> 5-Phospho-alpha-D-ribose 1-diphosphate. ATP + D-Ribose 5-phosphate <=> AMP + 5-Phospho-alpha-D-ribose 1-diphosphate (R01049, EC 2.7.6.1). Catalysed by ribose-phosphate pyrophosphokinase: Teth39_0162.
* D-Ribose 5-phosphate + D-Glyceraldehyde 3-phosphate + L-Glutamine <=> Pyridoxal phosphate. D-Ribose 5-phosphate + D-Glyceraldehyde 3-phosphate + L-Glutamine <=> Pyridoxal phosphate + L-Glutamate + 3 H2O + Orthophosphate (R10089, EC 4.3.3.6). Catalysed by pyridoxal 5'-phosphate synthase pdxS subunit: Teth39_1560; pyridoxal 5'-phosphate synthase pdxT subunit: Teth39_1559.
* 2-Oxoadipate <=> Glutaryl-CoA. 2-Oxoadipate + CoA + NAD+ <=> Glutaryl-CoA + CO2 + NADH + H+ (R01933, EC 1.2.1.-). Catalysed by dihydrolipoyl dehydrogenase: Teth39_0785, Teth39_1986.
* 4,4'-Diaponeurosporenic acid <=> Glucosyl-4,4'-diaponeurosporenoate (R07655, EC 2.4.1.-). Catalysed by 4,4'-diaponeurosporenoate glycosyltransferase: Teth39_0707.
* Malonyl-[acyl-carrier protein] + Hexadecanoyl-[acp] <=> 3-Oxostearoyl-[acp]. Hexadecanoyl-[acp] + Malonyl-[acyl-carrier protein] <=> 3-Oxostearoyl-[acp] + Acyl-carrier protein + CO2 (R07762, EC 2.3.1.179). Catalysed by 3-oxoacyl-[acyl-carrier-protein] synthase II: Teth39_1285.
* 3-Oxostearoyl-[acp] <=> (3R)-3-Hydroxyoctadecanoyl-[acyl-carrier protein]. 3-Oxostearoyl-[acp] + NADPH + H+ <=> (3R)-3-Hydroxyoctadecanoyl-[acyl-carrier protein] + NADP+ (R07763, EC 1.1.1.100). Catalysed by 3-oxoacyl-[acyl-carrier protein] reductase: Teth39_1287, Teth39_2190.
* (3R)-3-Hydroxyoctadecanoyl-[acyl-carrier protein] <=> (2E)-Octadecenoyl-[acp]. (3R)-3-Hydroxyoctadecanoyl-[acyl-carrier protein] <=> (2E)-Octadecenoyl-[acp] + H2O (R07764, EC 2.3.1.-, 4.2.1.-). Catalysed by 3-hydroxyacyl-[acyl-carrier-protein] dehydratase: Teth39_2089.
* (2E)-Octadecenoyl-[acp] <=> Octadecanoyl-[acyl-carrier protein]. (2E)-Octadecenoyl-[acp] + NADH + H+ <=> Octadecanoyl-[acyl-carrier protein] + NAD+ (R07765, EC 1.3.1.9). Catalysed by enoyl-[acyl-carrier protein] reductase II: Teth39_1289.
* Octanoic acid <=> [Lipoyl-carrier protein E2]-N6-octanoyl-L-lysine. ATP + Octanoic acid + Lipoyl-carrier protein E2 <=> [Lipoyl-carrier protein E2]-N6-octanoyl-L-lysine + AMP + Diphosphate (R12429, EC 6.3.1.20). Catalysed by lipoate---protein ligase: Teth39_1987.
* CoA <=> Acyl-carrier protein. CoA + Apo-[acyl-carrier protein] <=> Adenosine 3',5'-bisphosphate + Acyl-carrier protein (R01625, EC 2.7.8.7). Catalysed by holo-[acyl-carrier protein] synthase: Teth39_0484.
* Propanoyl-CoA <=> Propanoyl phosphate. Propanoyl-CoA + Orthophosphate <=> Propanoyl phosphate + CoA (R00921, EC 2.3.1.8). Catalysed by phosphate acetyltransferase: Teth39_1296.
* Fumarate <=> L-Aspartate. L-Aspartate <=> Fumarate + Ammonia (R00490, EC 4.3.1.1). Catalysed by aspartate ammonia-lyase: Teth39_0244.
* L-Glutamate <=> L-Glutamine. L-Glutamine + H2O <=> L-Glutamate + Ammonia (R00256, EC 3.5.1.2, 6.3.5.5). Catalysed by carbamoyl-phosphate synthase large subunit: Teth39_0228; carbamoyl-phosphate synthase small subunit: Teth39_0227; phosphoribosylformylglycinamidine synthase subunit PurQ / glutaminase: Teth39_1714.
* L-Glutamate <=> D-Glutamate (R00260, EC 5.1.1.3). Catalysed by glutamate racemase: Teth39_1335, Teth39_1706.
* 2-Oxoglutarate <=> L-Glutamate. 2 L-Glutamate + NADP+ <=> L-Glutamine + 2-Oxoglutarate + NADPH + H+ (R00114, EC 1.4.1.13). Catalysed by glutamate synthase (NADPH) small chain: Teth39_0216, Teth39_1730.
* 2-Oxoglutarate <=> L-Glutamate. L-Glutamate + NAD+ + H2O <=> 2-Oxoglutarate + Ammonia + NADH + H+ (R00243, EC 1.4.1.2). Catalysed by glutamate dehydrogenase: Teth39_1154.
* (4R)-4-Hydroxy-2-oxoglutarate <=> L-erythro-4-Hydroxyglutamate. L-erythro-4-Hydroxyglutamate + 2-Oxoglutarate <=> (4R)-4-Hydroxy-2-oxoglutarate + L-Glutamate (R05052, EC 2.6.1.1). Catalysed by aspartate aminotransferase: Teth39_1184.
* Glycine <=> L-2-Amino-3-oxobutanoic acid. Acetyl-CoA + Glycine <=> CoA + L-2-Amino-3-oxobutanoic acid (R00371, EC 2.3.1.29). Catalysed by glycine C-acetyltransferase: Teth39_0287.
* Glycine <=> L-Threonine. L-Threonine <=> Glycine + Acetaldehyde (R00751, EC 4.1.2.48). Catalysed by threonine aldolase: Teth39_2007.
* L-Threonine <=> L-2-Amino-3-oxobutanoic acid. L-Threonine + NAD+ <=> L-2-Amino-3-oxobutanoic acid + NADH + H+ (R01465, EC 1.1.1.103). Catalysed by threonine 3-dehydrogenase: Teth39_0288.
* Ammonia <=> Hydroxylamine. Ammonia + NAD+ + H2O <=> Hydroxylamine + NADH + H+ (R00143, EC 1.7.99.1). Catalysed by hydroxylamine reductase: Teth39_0480.
* Ammonia <=> Carbamoyl phosphate. ATP + Ammonia + HCO3- <=> ADP + Carbamoyl phosphate + H2O (R00150, EC 2.7.2.2). Catalysed by carbamate kinase: Teth39_1747.
* Acetyl phosphate <=> Acetate. Acetyl phosphate + H2O <=> Acetate + Orthophosphate (R00317, EC 3.6.1.7). Catalysed by acylphosphatase: Teth39_0728.
* Pyruvate <=> (S)-Lactate. (S)-Lactate + NAD+ <=> Pyruvate + NADH + H+ (R00703, EC 1.1.1.27). Catalysed by L-lactate dehydrogenase: Teth39_1997.
* L-Cysteate <=> 3-Sulfopyruvate. L-Cysteate + 2-Oxoglutarate <=> 3-Sulfopyruvate + L-Glutamate (R02433, EC 2.6.1.1). Catalysed by aspartate aminotransferase: Teth39_1184.
* D-Alanine <=> D-Alanyl-D-alanine. ATP + 2 D-Alanine <=> ADP + Orthophosphate + D-Alanyl-D-alanine (R01150, EC 6.3.2.4). Catalysed by D-alanine-D-alanine ligase: Teth39_0187, Teth39_2176.
* 3-Sulfinylpyruvate <=> 3-Sulfino-L-alanine. 3-Sulfino-L-alanine + 2-Oxoglutarate <=> 3-Sulfinylpyruvate + L-Glutamate (R02619, EC 2.6.1.1). Catalysed by aspartate aminotransferase: Teth39_1184.
* L-Cysteine + [Enzyme]-cysteine <=> [Enzyme]-S-sulfanylcysteine. [Enzyme]-cysteine + L-Cysteine <=> [Enzyme]-S-sulfanylcysteine + L-Alanine (R07460, EC 2.8.1.7). Catalysed by cysteine desulfurase: Teth39_0280, Teth39_0797.
* Mercaptopyruvate <=> L-Cysteine. L-Cysteine + 2-Oxoglutarate <=> Mercaptopyruvate + Glutamate (R00896, EC 2.6.1.1). Catalysed by aspartate aminotransferase: Teth39_1184.
* Phosphoenolpyruvate <=> Pyruvate. Nucleoside triphosphate + Pyruvate <=> NDP + Phosphoenolpyruvate (R02320, EC 2.7.1.40). Catalysed by pyruvate kinase: Teth39_0684.
* Oxaloacetate <=> Pyruvate. Oxaloacetate + 2 Sodium cation <=> Pyruvate + CO2 + 2 Sodium cation (R12212, EC 7.2.4.2). Catalysed by oxaloacetate decarboxylase (Na+ extruding) subunit alpha: Teth39_1145; carboxybiotin decarboxylase: Teth39_0907.
* L-Threonine O-3-phosphate <=> D-1-Aminopropan-2-ol O-phosphate. L-Threonine O-3-phosphate <=> D-1-Aminopropan-2-ol O-phosphate + CO2 (R06530, EC 4.1.1.81). Catalysed by threonine-phosphate decarboxylase: Teth39_1896.
* Glyoxylate <=> Glycolate. Glycolate + NAD+ <=> Glyoxylate + NADH + H+ (R00717, EC 1.1.1.26). Catalysed by glyoxylate reductase: Teth39_0595, Teth39_0597.
* 2-Oxoglutarate <=> Succinyl-CoA. 2-Oxoglutarate + CoA + NAD+ <=> Succinyl-CoA + CO2 + NADH + H+ (R08549, EC 1.2.1.105). Catalysed by dihydrolipoyl dehydrogenase: Teth39_0785, Teth39_1986.
* D-Glutamate <=> D-Glutamine. D-Glutamine + H2O <=> D-Glutamate + Ammonia (R01579, EC 3.5.1.2). Catalysed by phosphoribosylformylglycinamidine synthase subunit PurQ / glutaminase: Teth39_1714.
* 5'-Methylthioadenosine <=> 5'-S-Methyl-5'-thioinosine. 5'-Methylthioadenosine + H2O <=> 5'-S-Methyl-5'-thioinosine + Ammonia (R09660, EC 3.5.4.31). Catalysed by 5-methylthioadenosine/S-adenosylhomocysteine deaminase: Teth39_0875.
* 5'-S-Methyl-5'-thioinosine <=> S-Methyl-5-thio-D-ribose 1-phosphate. 5'-S-Methyl-5'-thioinosine + Orthophosphate <=> Hypoxanthine + S-Methyl-5-thio-D-ribose 1-phosphate (R09668, EC 2.4.2.44). Catalysed by 5'-methylthioinosine phosphorylase: Teth39_0882.
* Phenylpyruvate <=> 2-Hydroxy-3-phenylpropenoate (R01378, EC 5.3.2.1). Catalysed by phenylpyruvate tautomerase: Teth39_1610.
* 2-Phenylacetamide <=> Phenylacetic acid. 2-Phenylacetamide + H2O <=> Phenylacetic acid + Ammonia (R02540, EC 3.5.1.4). Catalysed by amidase: Teth39_0618.
* 3-(4-Hydroxyphenyl)pyruvate <=> 2-Hydroxy-3-(4-hydroxyphenyl)propenoate (R03342, EC 5.3.2.1). Catalysed by phenylpyruvate tautomerase: Teth39_1610.
* Mandelonitrile <=> Prunasin. Prunasin + H2O <=> Mandelonitrile + D-Glucose (R02558, EC 3.2.1.21). Catalysed by beta-glucosidase: Teth39_1927, Teth39_2054.
* Prunasin <=> Amygdalin. Prunasin + D-Glucose <=> Amygdalin + H2O (R02985, EC 3.2.1.21). Catalysed by beta-glucosidase: Teth39_1927, Teth39_2054.
* Quercetin <=> Isoquercitrin. Isoquercitrin + H2O <=> Quercetin + beta-D-Glucose (R13065, EC 3.2.1.21). Catalysed by beta-glucosidase: Teth39_1927, Teth39_2054.
* Glycerone phosphate <=> Methylglyoxal. Glycerone phosphate <=> Methylglyoxal + Orthophosphate (R01016, EC 4.2.3.3). Catalysed by methylglyoxal synthase: Teth39_1444.
* D-Fructose 6-phosphate <=> D-Fructose 1,6-bisphosphate. Diphosphate + D-Fructose 6-phosphate <=> Orthophosphate + D-Fructose 1,6-bisphosphate (R00764, EC 2.7.1.90). Catalysed by ATP-dependent phosphofructokinase / diphosphate-dependent phosphofructokinase: Teth39_0494.
* GTP <=> Guanosine 3'-diphosphate 5'-triphosphate. ATP + GTP <=> AMP + Guanosine 3'-diphosphate 5'-triphosphate (R00429, EC 2.7.6.5). Catalysed by GTP diphosphokinase / guanosine-3',5'-bis(diphosphate) 3'-diphosphatase: Teth39_1028.
* Guanosine 3'-diphosphate 5'-triphosphate <=> Guanosine 3',5'-bis(diphosphate). Guanosine 3'-diphosphate 5'-triphosphate + H2O <=> Guanosine 3',5'-bis(diphosphate) + Orthophosphate (R03409, EC 3.6.1.11, 3.6.1.40). Catalysed by exopolyphosphatase / guanosine-5'-triphosphate,3'-diphosphate pyrophosphatase: Teth39_0259.
* Guanosine 3',5'-bis(diphosphate) <=> GDP. Guanosine 3',5'-bis(diphosphate) + H2O <=> GDP + Diphosphate (R00336, EC 3.1.7.2). Catalysed by GTP diphosphokinase / guanosine-3',5'-bis(diphosphate) 3'-diphosphatase: Teth39_1028.
* GDP <=> GTP. GTP + Pyruvate <=> GDP + Phosphoenolpyruvate (R00430, EC 2.7.1.40). Catalysed by pyruvate kinase: Teth39_0684.
* Guanine <=> GMP. GMP + Diphosphate <=> Guanine + 5-Phospho-alpha-D-ribose 1-diphosphate (R01229, EC 2.4.2.8). Catalysed by hypoxanthine phosphoribosyltransferase: Teth39_0300.
* Xanthine <=> Xanthosine 5'-phosphate. Xanthosine 5'-phosphate + Diphosphate <=> Xanthine + 5-Phospho-alpha-D-ribose 1-diphosphate (R02142, EC 2.4.2.8). Catalysed by hypoxanthine phosphoribosyltransferase: Teth39_0300.
* Xanthosine 5'-phosphate <=> Xanthosine. Xanthosine 5'-phosphate + H2O <=> Xanthosine + Orthophosphate (R02719, EC 3.1.3.5). Catalysed by 5'/3'-nucleotidase: Teth39_1148; 2',3'-cyclic-nucleotide 2'-phosphodiesterase / 3'-nucleotidase / 5'-nucleotidase: Teth39_1938.
* Xanthosine <=> Xanthine. Xanthosine + Orthophosphate <=> Xanthine + alpha-D-Ribose 1-phosphate (R02297, EC 2.4.2.1). Catalysed by purine-nucleoside phosphorylase: Teth39_0743.
* dGTP <=> dGMP. dGTP + H2O <=> dGMP + Diphosphate (R01855, EC 3.6.1.-). Catalysed by XTP/dITP diphosphohydrolase: Teth39_1682.
* dGTP <=> Deoxyguanosine. dGTP + H2O <=> Deoxyguanosine + Triphosphate (R01856, EC 3.1.5.1). Catalysed by dGTPase: Teth39_0737.
* Deoxyguanosine <=> dGMP. dGMP + H2O <=> Deoxyguanosine + Orthophosphate (R01968, EC 3.1.3.5). Catalysed by 5'/3'-nucleotidase: Teth39_1148; 2',3'-cyclic-nucleotide 2'-phosphodiesterase / 3'-nucleotidase / 5'-nucleotidase: Teth39_1938.
* Deoxyguanosine <=> Guanine. Deoxyguanosine + Orthophosphate <=> Guanine + 2-Deoxy-D-ribose 1-phosphate (R01969, EC 2.4.2.1). Catalysed by purine-nucleoside phosphorylase: Teth39_0743.
* GTP <=> dGTP. GTP + Formate <=> dGTP + CO2 + H2O (R11633, EC 1.1.98.6). Catalysed by ribonucleoside-triphosphate reductase (formate): Teth39_0653.
* Tetrahydrofolate <=> Folinic acid. Folinic acid + L-Glutamate <=> Tetrahydrofolate + N-Formyl-L-glutamate (R03189, EC 2.1.2.5). Catalysed by glutamate formiminotransferase / 5-formyltetrahydrofolate cyclo-ligase: Teth39_1836.
* Folinic acid <=> 5,10-Methenyltetrahydrofolate. ATP + Folinic acid + H+ <=> ADP + Orthophosphate + 5,10-Methenyltetrahydrofolate (R02301, EC 6.3.3.2). Catalysed by glutamate formiminotransferase / 5-formyltetrahydrofolate cyclo-ligase: Teth39_1836.
* Tetrahydrofolate <=> 10-Formyltetrahydrofolate. L-Methionyl-tRNA + 10-Formyltetrahydrofolate <=> Tetrahydrofolate + N-Formylmethionyl-tRNA (R03940, EC 2.1.2.9). Catalysed by methionyl-tRNA formyltransferase: Teth39_1319.
* Tetrahydrofolate <=> 5,10-Methenyltetrahydrofolate. 5'-Phosphoribosylglycinamide + 5,10-Methenyltetrahydrofolate + H2O <=> 5'-Phosphoribosyl-N-formylglycinamide + Tetrahydrofolate (R04326, EC 2.1.2.2). Catalysed by phosphoribosylglycinamide formyltransferase 1: Teth39_1710.
* L-Methionine <=> Methanethiol. O-Acetyl-L-homoserine + Methanethiol <=> L-Methionine + Acetate (R00651, EC 2.5.1.49). Catalysed by O-acetylhomoserine (thiol)-lyase: Teth39_0501.
* Adenosine <=> Adenine. Adenosine + Orthophosphate <=> Adenine + alpha-D-Ribose 1-phosphate (R01561, EC 2.4.2.1). Catalysed by purine-nucleoside phosphorylase: Teth39_0743; purine-nucleoside/S-methyl-5'-thioadenosine phosphorylase / adenosine deaminase: Teth39_2085.
* AMP <=> Adenine. AMP + Diphosphate <=> Adenine + 5-Phospho-alpha-D-ribose 1-diphosphate (R00190, EC 2.4.2.7). Catalysed by adenine phosphoribosyltransferase: Teth39_1027.
* dATP <=> dADP. dATP + Pyruvate <=> dADP + Phosphoenolpyruvate (R01138, EC 2.7.1.40). Catalysed by pyruvate kinase: Teth39_0684.
* dADP <=> dAMP. ATP + dAMP <=> ADP + dADP (R01547, EC 2.7.4.3). Catalysed by adenylate kinase: Teth39_0394.
* dAMP <=> Deoxyadenosine. dAMP + H2O <=> Deoxyadenosine + Orthophosphate (R02088, EC 3.1.3.5). Catalysed by 5'/3'-nucleotidase: Teth39_1148; 2',3'-cyclic-nucleotide 2'-phosphodiesterase / 3'-nucleotidase / 5'-nucleotidase: Teth39_1938.
* Deoxyadenosine <=> Adenine. Deoxyadenosine + Orthophosphate <=> Adenine + 2-Deoxy-D-ribose 1-phosphate (R02557, EC 2.4.2.1). Catalysed by purine-nucleoside phosphorylase: Teth39_0743.
* ATP <=> dATP. ATP + Formate <=> dATP + CO2 + H2O (R11634, EC 1.1.98.6). Catalysed by ribonucleoside-triphosphate reductase (formate): Teth39_0653.
* Sulfite <=> Hydrogen sulfide. Sulfite + 3 NADH + 3 H+ <=> Hydrogen sulfide + 3 NAD+ + 3 H2O (R10146). Catalysed by anaerobic sulfite reductase subunit C: Teth39_1915; anaerobic sulfite reductase subunit A: Teth39_1917; anaerobic sulfite reductase subunit B: Teth39_1916.
* L-Methionine <=> Methanethiol. L-Methionine + H2O <=> Methanethiol + Ammonia + 2-Oxobutanoate (R00654, EC 4.4.1.11). Catalysed by methionine-gamma-lyase: Teth39_0884.
* L-Methionine <=> L-Methionine S-oxide. L-Methionine + Thioredoxin disulfide + H2O <=> L-Methionine S-oxide + Thioredoxin (R02025, EC 1.8.4.14). Catalysed by L-methionine (R)-S-oxide reductase: Teth39_0753.
* Cob(I)yrinate a,c diamide <=> Adenosyl cobyrinate a,c diamide. Cob(I)yrinate a,c diamide + ATP <=> Adenosyl cobyrinate a,c diamide + Triphosphate (R05220, EC 2.5.1.17). Catalysed by cob(I)alamin adenosyltransferase: Teth39_1505.
* 1-(5'-Phosphoribosyl)-5-amino-4-imidazolecarboxamide <=> 5-Amino-4-imidazolecarboxyamide. 1-(5'-Phosphoribosyl)-5-amino-4-imidazolecarboxamide + Diphosphate <=> 5-Amino-4-imidazolecarboxyamide + 5-Phospho-alpha-D-ribose 1-diphosphate (R04378, EC 2.4.2.7). Catalysed by adenine phosphoribosyltransferase: Teth39_1027.
* Hypoxanthine <=> Deoxyinosine. Deoxyinosine + Orthophosphate <=> Hypoxanthine + 2-Deoxy-D-ribose 1-phosphate (R02748, EC 2.4.2.1). Catalysed by purine-nucleoside phosphorylase: Teth39_0743.
* IMP <=> Hypoxanthine. IMP + Diphosphate <=> Hypoxanthine + 5-Phospho-alpha-D-ribose 1-diphosphate (R01132, EC 2.4.2.8). Catalysed by hypoxanthine phosphoribosyltransferase: Teth39_0300.
* Dimethylallyl diphosphate <=> tRNA containing 6-isopentenyladenosine. Dimethylallyl diphosphate + tRNA adenine <=> Diphosphate + tRNA containing 6-isopentenyladenosine (R01122, EC 2.5.1.75). Catalysed by tRNA dimethylallyltransferase: Teth39_1176.
* 3-Methyl-2-oxobutanoic acid <=> L-Valine. L-Valine + H2O + NAD+ <=> 3-Methyl-2-oxobutanoic acid + Ammonia + NADH + H+ (R01434, EC 1.4.1.9). Catalysed by leucine dehydrogenase: Teth39_0461.
* (S)-3-Methyl-2-oxopentanoic acid <=> L-Isoleucine. L-Isoleucine + NAD+ + H2O <=> (S)-3-Methyl-2-oxopentanoic acid + Ammonia + NADH + H+ (R02196, EC 1.4.1.9). Catalysed by leucine dehydrogenase: Teth39_0461.
* alpha-D-Glucose <=> D-Fructose (R00878, EC 5.3.1.5). Catalysed by xylose isomerase: Teth39_2060.
* D-Fructose <=> D-Fructose 6-phosphate. ATP + D-Fructose <=> ADP + D-Fructose 6-phosphate (R00760, EC 2.7.1.4). Catalysed by fructokinase: Teth39_0632.
* D-Fructose 1-phosphate <=> Glycerone phosphate. D-Fructose 1-phosphate <=> Glycerone phosphate + D-Glyceraldehyde (R02568, EC 4.1.2.13). Catalysed by fructose 1,6-bisphosphate aldolase/phosphatase: Teth39_1992; fructose-bisphosphate aldolase, class II: Teth39_2115.
* D-Fructose 1-phosphate <=> D-Fructose 1,6-bisphosphate. ATP + D-Fructose 1-phosphate <=> ADP + D-Fructose 1,6-bisphosphate (R13203, EC 2.7.1.56). Catalysed by 1-phosphofructokinase: Teth39_0151.
* D-Mannose <=> D-Mannose 6-phosphate. Protein N(pi)-phospho-L-histidine + D-Mannose <=> Protein histidine + D-Mannose 6-phosphate (R02630, EC 2.7.1.191). Catalysed by mannose PTS system EIIA component: Teth39_2070; mannose PTS system EIID component: Teth39_2068.
* D-Fructose <=> D-Fructose 1-phosphate. Protein N(pi)-phospho-L-histidine + D-Fructose <=> Protein histidine + D-Fructose 1-phosphate (R03232, EC 2.7.1.202). Catalysed by fructose PTS system EIIA component: Teth39_0332; fructose PTS system EIIBC or EIIC component: Teth39_0153.
* beta-D-Glucose <=> beta-D-Glucose 6-phosphate. ATP + beta-D-Glucose <=> ADP + beta-D-Glucose 6-phosphate (R01600, EC 2.7.1.2). Catalysed by glucokinase: Teth39_0578, Teth39_2154.
* alpha-D-Glucose 6-phosphate <=> alpha-D-Glucose. Protein N(pi)-phospho-L-histidine + D-Glucose <=> Protein histidine + alpha-D-Glucose 6-phosphate (R02738, EC 2.7.1.199). Catalysed by sugar PTS system EIIA component: Teth39_1822.
* CTP <=> CMP. CTP + H2O <=> CMP + Diphosphate (R00515, EC 3.6.1.-). Catalysed by nucleoside triphosphate pyrophosphatase: Teth39_1454.
* CMP <=> Cytidine. CMP + H2O <=> Cytidine + Orthophosphate (R00511, EC 3.1.3.5). Catalysed by 5'/3'-nucleotidase: Teth39_1148; 2',3'-cyclic-nucleotide 2'-phosphodiesterase / 3'-nucleotidase / 5'-nucleotidase: Teth39_1938.
* Cytidine <=> Uridine. Cytidine + H2O <=> Uridine + Ammonia (R01878, EC 3.5.4.5). Catalysed by cytidine deaminase: Teth39_1828.
* Uracil <=> Pseudouridine 5'-phosphate. Uracil + D-Ribose 5-phosphate <=> Pseudouridine 5'-phosphate + H2O (R01055, EC 4.2.1.70). Catalysed by pseudouridylate synthase: Teth39_1952.
* Cytidine <=> Cytosine. Cytidine + Orthophosphate <=> Cytosine + alpha-D-Ribose 1-phosphate (R02296, EC 2.4.2.2). Catalysed by pyrimidine-nucleoside phosphorylase: Teth39_1826.
* CMP <=> Cytidine. ATP + Cytidine <=> ADP + CMP (R00513, EC 2.7.1.48). Catalysed by uridine kinase: Teth39_0715.
* CMP <=> Cytidine. UTP + Cytidine <=> UDP + CMP (R00516). Catalysed by uridine kinase: Teth39_0715.
* CMP <=> Cytidine. GTP + Cytidine <=> GDP + CMP (R00517, EC 2.7.1.48). Catalysed by uridine kinase: Teth39_0715.
* CMP <=> Cytidine. dATP + Cytidine <=> dADP + CMP (R01548). Catalysed by uridine kinase: Teth39_0715.
* CMP <=> Cytidine. dGTP + Cytidine <=> dGDP + CMP (R02091). Catalysed by uridine kinase: Teth39_0715.
* CMP <=> Cytidine. dCTP + Cytidine <=> dCDP + CMP (R02371). Catalysed by uridine kinase: Teth39_0715.
* CMP <=> Cytidine. dUTP + Cytidine <=> dUDP + CMP (R02372). Catalysed by uridine kinase: Teth39_0715.
* CDP <=> CMP. ATP + CMP <=> ADP + CDP (R00512, EC 2.7.4.25). Catalysed by CMP/dCMP kinase: Teth39_1167.
* dUDP <=> dUMP. ATP + dUMP <=> ADP + dUDP (R02098, EC 2.7.4.9). Catalysed by dTMP kinase: Teth39_2150.
* dUMP <=> dCMP. dCMP + H2O <=> dUMP + Ammonia (R01663, EC 3.5.4.12). Catalysed by dCMP deaminase: Teth39_2103.
* dUTP <=> UTP. UTP + Formate <=> dUTP + CO2 + H2O (R11635, EC 1.1.98.6). Catalysed by ribonucleoside-triphosphate reductase (formate): Teth39_0653.
* CTP <=> dCTP. CTP + Formate <=> dCTP + CO2 + H2O (R11636, EC 1.1.98.6). Catalysed by ribonucleoside-triphosphate reductase (formate): Teth39_0653.
* 5-Aminopentanoate <=> D-Proline (R02825, EC 1.4.1.12). Catalysed by 2,4-diaminopentanoate dehydrogenase: Teth39_1040.
* Glutaconyl-1-CoA <=> Crotonoyl-CoA. Glutaconyl-1-CoA <=> Crotonoyl-CoA + CO2 (R03028, EC 1.3.8.6, 7.2.4.5). Catalysed by carboxybiotin decarboxylase: Teth39_0907.
* (2R,5S)-2,5-Diaminohexanoate <=> 2-Amino-5-oxohexanoate. (2R,5S)-2,5-Diaminohexanoate + H2O + NAD+ <=> 2-Amino-5-oxohexanoate + Ammonia + NADH + H+ (R04687, EC 1.4.1.12). Catalysed by 2,4-diaminopentanoate dehydrogenase: Teth39_1040.
* (2R,5S)-2,5-Diaminohexanoate <=> 2-Amino-5-oxohexanoate. (2R,5S)-2,5-Diaminohexanoate + H2O + NADP+ <=> 2-Amino-5-oxohexanoate + Ammonia + NADPH + H+ (R04688, EC 1.4.1.12). Catalysed by 2,4-diaminopentanoate dehydrogenase: Teth39_1040.
* L-Serine <=> Dehydroalanine. L-Serine <=> Dehydroalanine + H2O (R00590, EC 4.3.1.17). Catalysed by L-serine dehydratase: Teth39_0979, Teth39_0980.
* L-Serine <=> 5,10-Methylenetetrahydromethanopterin. L-Serine + 5,6,7,8-Tetrahydromethanopterin <=> 5,10-Methylenetetrahydromethanopterin + Glycine + H2O (R09099, EC 2.1.2.1). Catalysed by glycine hydroxymethyltransferase: Teth39_0524.
* Hydroxyproline <=> L-1-Pyrroline-3-hydroxy-5-carboxylate. Hydroxyproline + NAD+ <=> L-1-Pyrroline-3-hydroxy-5-carboxylate + NADH + H+ (R03291, EC 1.5.1.2). Catalysed by pyrroline-5-carboxylate reductase: Teth39_1178.
* Hydroxyproline <=> L-1-Pyrroline-3-hydroxy-5-carboxylate. Hydroxyproline + NADP+ <=> L-1-Pyrroline-3-hydroxy-5-carboxylate + NADPH + H+ (R03293, EC 1.5.1.2). Catalysed by pyrroline-5-carboxylate reductase: Teth39_1178.
* alpha-D-Ribose 1-phosphate <=> D-Ribose 5-phosphate (R01057, EC 5.4.2.2, 5.4.2.7). Catalysed by phosphopentomutase: Teth39_1827; phosphomannomutase / phosphoglucomutase: Teth39_1557.
* UMP <=> UTP. UTP + H2O <=> UMP + Diphosphate (R00662, EC 3.6.1.-). Catalysed by nucleoside triphosphate pyrophosphatase: Teth39_1454.
* UMP <=> Uridine. UMP + H2O <=> Uridine + Orthophosphate (R00963, EC 3.1.3.5). Catalysed by 5'/3'-nucleotidase: Teth39_1148; 2',3'-cyclic-nucleotide 2'-phosphodiesterase / 3'-nucleotidase / 5'-nucleotidase: Teth39_1938.
* UMP <=> Uracil. UMP + Diphosphate <=> Uracil + 5-Phospho-alpha-D-ribose 1-diphosphate (R00966, EC 2.4.2.9). Catalysed by uracil phosphoribosyltransferase: Teth39_2104; pyrimidine operon attenuation protein / uracil phosphoribosyltransferase: Teth39_1347.
* UMP <=> Uridine. UTP + Uridine <=> UDP + UMP (R00967). Catalysed by uridine kinase: Teth39_0715.
* UMP <=> Uridine. GTP + Uridine <=> GDP + UMP (R00968, EC 2.7.1.48). Catalysed by uridine kinase: Teth39_0715.
* UMP <=> Uridine. ITP + Uridine <=> IDP + UMP (R00970). Catalysed by uridine kinase: Teth39_0715.
* UMP <=> Uridine. dGTP + Uridine <=> dGDP + UMP (R01880). Catalysed by uridine kinase: Teth39_0715.
* UMP <=> Uridine. dTTP + Uridine <=> dTDP + UMP (R02097). Catalysed by uridine kinase: Teth39_0715.
* UMP <=> Uridine. dCTP + Uridine <=> dCDP + UMP (R02327). Catalysed by uridine kinase: Teth39_0715.
* UMP <=> Uridine. dUTP + Uridine <=> dUDP + UMP (R02332). Catalysed by uridine kinase: Teth39_0715.
* Thiamin diphosphate <=> Thiamin monophosphate. Thiamin diphosphate + H2O <=> Thiamin monophosphate + Orthophosphate (R00615, EC 3.6.1.-). Catalysed by ribosome biogenesis GTPase / thiamine phosphate phosphatase: Teth39_1312.
* Thiamin diphosphate <=> Thiamin triphosphate. Thiamin diphosphate + ADP <=> Thiamin triphosphate + AMP (R11319, EC 2.7.4.3). Catalysed by adenylate kinase: Teth39_0394.
* meso-2,6-Diaminoheptanedioate <=> UDP-N-acetylmuramoyl-L-alanyl-gamma-D-glutamyl-meso-2,6-diaminopimelate. ATP + UDP-N-acetylmuramoyl-L-alanyl-D-glutamate + meso-2,6-Diaminoheptanedioate <=> ADP + Orthophosphate + UDP-N-acetylmuramoyl-L-alanyl-gamma-D-glutamyl-meso-2,6-diaminopimelate (R02788, EC 6.3.2.13). Catalysed by UDP-N-acetylmuramoyl-L-alanyl-D-glutamate--2,6-diaminopimelate ligase: Teth39_0808.
* UDP-N-acetylmuramoyl-L-alanyl-gamma-D-glutamyl-meso-2,6-diaminopimelate <=> UDP-N-acetylmuramoyl-L-alanyl-D-glutamyl-6-carboxy-L-lysyl-D-alanyl-D-alanine. ATP + UDP-N-acetylmuramoyl-L-alanyl-gamma-D-glutamyl-meso-2,6-diaminopimelate + D-Alanyl-D-alanine <=> ADP + Orthophosphate + UDP-N-acetylmuramoyl-L-alanyl-D-glutamyl-6-carboxy-L-lysyl-D-alanyl-D-alanine (R04617, EC 6.3.2.10). Catalysed by UDP-N-acetylmuramoyl-tripeptide--D-alanyl-D-alanine ligase: Teth39_0809.
* UDP-N-acetylmuramoyl-L-alanyl-D-glutamyl-6-carboxy-L-lysyl-D-alanyl-D-alanine <=> Undecaprenyl-diphospho-N-acetylmuramoyl-L-alanyl-D-glutamyl-meso-2,6-diaminopimeloyl-D-alanyl-D-alanine. UDP-N-acetylmuramoyl-L-alanyl-D-glutamyl-6-carboxy-L-lysyl-D-alanyl-D-alanine + di-trans,poly-cis-Undecaprenyl phosphate <=> UMP + Undecaprenyl-diphospho-N-acetylmuramoyl-L-alanyl-D-glutamyl-meso-2,6-diaminopimeloyl-D-alanyl-D-alanine (R05630, EC 2.7.8.13). Catalysed by phospho-N-acetylmuramoyl-pentapeptide-transferase: Teth39_0810.
* Undecaprenyl-diphospho-N-acetylmuramoyl-L-alanyl-D-glutamyl-meso-2,6-diaminopimeloyl-D-alanyl-D-alanine <=> Undecaprenyl-diphospho-N-acetylmuramoyl-(N-acetylglucosamine)-L-alanyl-D-glutamyl-meso-2,6-diaminopimeloyl-D-alanyl-D-alanine. Undecaprenyl-diphospho-N-acetylmuramoyl-L-alanyl-D-glutamyl-meso-2,6-diaminopimeloyl-D-alanyl-D-alanine + UDP-N-acetyl-alpha-D-glucosamine <=> Undecaprenyl-diphospho-N-acetylmuramoyl-(N-acetylglucosamine)-L-alanyl-D-glutamyl-meso-2,6-diaminopimeloyl-D-alanyl-D-alanine + UDP (R05032, EC 2.4.1.227). Catalysed by UDP-N-acetylglucosamine--N-acetylmuramyl-(pentapeptide) pyrophosphoryl-undecaprenol N-acetylglucosamine transferase: Teth39_0813.
* Sucrose <=> D-Glucose + D-Fructose. Sucrose + H2O <=> D-Fructose + D-Glucose (R00801, EC 3.2.1.20, 3.2.1.26). Catalysed by alpha-glucosidase: Teth39_0006; beta-fructofuranosidase: Teth39_0628.
* alpha,alpha-Trehalose <=> D-Glucose. alpha,alpha-Trehalose + Orthophosphate <=> D-Glucose + beta-D-Glucose 1-phosphate (R02727, EC 2.4.1.64). Catalysed by alpha,alpha-trehalose phosphorylase: Teth39_1512.
* Cellobiose <=> D-Glucose. Cellobiose + H2O <=> 2 D-Glucose (R00306, EC 3.2.1.21). Catalysed by beta-glucosidase: Teth39_1927, Teth39_2054.
* Cellodextrin <=> Cellobiose. Cellodextrin + (n-2) H2O <=> (n-2) D-Glucose + Cellobiose (R02887, EC 3.2.1.21). Catalysed by beta-glucosidase: Teth39_1927, Teth39_2054.
* beta-D-Glucoside <=> D-Glucose. beta-D-Glucoside + H2O <=> D-Glucose + ROH (R03527, EC 3.2.1.21). Catalysed by beta-glucosidase: Teth39_1927, Teth39_2054.
* (Indol-3-yl)acetamide <=> Indole-3-acetate. (Indol-3-yl)acetamide + H2O <=> Indole-3-acetate + Ammonia (R03096, EC 3.5.1.4). Catalysed by amidase: Teth39_0618.
* Formylanthranilate <=> Anthranilate. Formylanthranilate + H2O <=> Formate + Anthranilate (R00988, EC 3.5.1.9). Catalysed by arylformamidase: Teth39_0977.
* Nicotinate D-ribonucleotide <=> Nicotinate. Nicotinate D-ribonucleotide + Diphosphate + ADP + Orthophosphate <=> Nicotinate + 5-Phospho-alpha-D-ribose 1-diphosphate + ATP + H2O + H+ (R01724, EC 6.3.4.21). Catalysed by nicotinate phosphoribosyltransferase: Teth39_1471.
* Nicotinate D-ribonucleotide <=> Nicotinate D-ribonucleoside. Nicotinate D-ribonucleotide + H2O <=> Nicotinate D-ribonucleoside + Orthophosphate (R03346, EC 3.1.3.5). Catalysed by 5'/3'-nucleotidase: Teth39_1148; 2',3'-cyclic-nucleotide 2'-phosphodiesterase / 3'-nucleotidase / 5'-nucleotidase: Teth39_1938.
* Nicotinate D-ribonucleoside <=> Nicotinate. Nicotinate D-ribonucleoside + Orthophosphate <=> Nicotinate + alpha-D-Ribose 1-phosphate + H+ (R02295, EC 2.4.2.1). Catalysed by purine-nucleoside phosphorylase: Teth39_0743.
* NAD+ <=> NADP+. ATP + NAD+ <=> ADP + NADP+ (R00104, EC 2.7.1.23). Catalysed by NAD+ kinase: Teth39_1105.
* NAD+ <=> Nicotinamide. NAD+ + Histone N6-acetyl-L-lysine + H2O <=> Nicotinamide + Histone-L-lysine + O-Acetyl-ADP-ribose + H+ (R10633, EC 2.3.1.286). Catalysed by NAD-dependent protein deacetylase/lipoamidase: Teth39_0756.
* NAD+ <=> Nicotinamide. NAD+ + Protein N6-acetyl-L-lysine + H2O <=> Nicotinamide + Protein lysine + O-Acetyl-ADP-ribose + H+ (R10634, EC 2.3.1.286). Catalysed by NAD-dependent protein deacetylase/lipoamidase: Teth39_0756.
* dGDP <=> dGTP. dGTP + Pyruvate <=> dGDP + Phosphoenolpyruvate (R01858, EC 2.7.1.40). Catalysed by pyruvate kinase: Teth39_0684.
* dGDP <=> dGMP. ATP + dGMP <=> ADP + dGDP (R02090, EC 2.7.4.8). Catalysed by guanylate kinase: Teth39_1324.
* dCDP <=> dCMP. ATP + dCMP <=> ADP + dCDP (R01665, EC 2.7.4.25). Catalysed by CMP/dCMP kinase: Teth39_1167.
* 4-Methyl-2-oxopentanoate <=> L-Leucine. L-Leucine + H2O + NAD+ <=> 4-Methyl-2-oxopentanoate + Ammonia + NADH + H+ (R01088, EC 1.4.1.9). Catalysed by leucine dehydrogenase: Teth39_0461.
* L-Alanine <=> Pyruvate. L-Alanine + NAD+ + H2O <=> Pyruvate + Ammonia + NADH + H+ (R00396, EC 1.4.1.1). Catalysed by alanine dehydrogenase: Teth39_2099.
* L-Alanine <=> D-Alanine (R00401, EC 5.1.1.1). Catalysed by alanine racemase: Teth39_0487.
* Formylmethanofuran <=> Formate. Formylmethanofuran + H2O <=> Formate + Methanofuran (R08060, EC 1.2.7.12). Catalysed by formylmethanofuran dehydrogenase subunit E: Teth39_0651.
* L-Citrulline <=> L-Arginine. L-Arginine + H2O <=> L-Citrulline + Ammonia (R00552, EC 3.5.3.6). Catalysed by arginine deiminase: Teth39_1749, Teth39_2145.
* 4-Guanidinobutanamide <=> 4-Guanidinobutanoate. 4-Guanidinobutanamide + H2O <=> 4-Guanidinobutanoate + Ammonia (R03180, EC 3.5.1.4). Catalysed by amidase: Teth39_0618.
* Indole <=> L-Tryptophan. L-Serine + Indole <=> L-Tryptophan + H2O (R00674, EC 4.2.1.20). Catalysed by tryptophan synthase alpha chain: Teth39_0894; tryptophan synthase beta chain: Teth39_0893.
* D-Gluconic acid <=> 6-Phospho-D-gluconate. ATP + D-Gluconic acid <=> ADP + 6-Phospho-D-gluconate (R01737, EC 2.7.1.12). Catalysed by gluconokinase: Teth39_0600.
* O-Phospho-L-serine <=> L-Cysteine. O-Phospho-L-serine + Hydrogen sulfide <=> L-Cysteine + Orthophosphate (R07274, EC 2.5.1.47). Catalysed by cysteine synthase: Teth39_0279, Teth39_1008.
* Thymine <=> Thymidine. Thymidine + Orthophosphate <=> Thymine + 2-Deoxy-D-ribose 1-phosphate (R01570, EC 2.4.2.2). Catalysed by pyrimidine-nucleoside phosphorylase: Teth39_1826.
* Thymidine <=> dTMP. ATP + Thymidine <=> ADP + dTMP (R01567, EC 2.7.1.21). Catalysed by thymidine kinase: Teth39_2112.
